One subsystem of SRR22360816_bin.25 (ParkinsonLab/Chicken_microbiome), a genome-scale metabolic model of an organism or community that the file does not name: 3 reactions and 1 gene.

- Phosphate + Deoxyguanosine <=> deoxyribose-1-phosphate + Guanine in the cytosol. Deoxyguanosine:orthophosphate ribosyltransferase (EC 2.4.2.2, 2.4.2.4), encoded by k141_160846_4079_5281. KEGG R01969; MetaNetX MNXR103346.
- Phosphate + Deoxyuridine <=> deoxyribose-1-phosphate + Uracil in the cytosol. deoxyuridine:orthophosphate 2-deoxy-D-ribosyltransferase (EC 2.4.2.2, 2.4.2.4), encoded by k141_160846_4079_5281. KEGG R02484; MetaNetX MNXR97818.
- Phosphate + Deoxyinosine <=> deoxyribose-1-phosphate + HYXN in the cytosol. Deoxyinosine:orthophosphate ribosyltransferase (EC 2.4.2.2, 2.4.2.4), encoded by k141_160846_4079_5281. KEGG R02748; MetaNetX MNXR103348.

Subsystem: salinosporamide A biosynthesis